# De Novo Triacylglycerol Biosynthesis TG(i-20:0/18:0/18:0) (SMP0040047, PW040951)

Organism: Homo sapiens
Category: Metabolic

## Summary
A triglyceride (TG, triacylglycerol, TAG, or triacylglyceride) is an ester derived from glycerol and three fatty acids. Triglycerides are the main constituents of body fat in humans and other animals, as well as vegetable fat. They are also present in the blood to enable the bidirectional transference of adipose fat and blood glucose from the liver, and are a major component of human skin oils. (Wikipedia) De novo biosynthesis of triglycerides is also known as the phosphatidic acid pathway, and it is mainly associated with the liver and adipose tissue. All membrane-localized enzymes are coloured dark green in the image. First, dihydroxyacetone phosphate (or glycerone phosphate) from glycolysis is used by the cytosolic enzyme glycerol-3-phosphate dehydrogenase [NAD(+)] to synthesize sn-glycerol 3-phosphate. Second, the mitochondrial outer membrane enzyme glycerol-3-phosphate acyltransferase esterifies an acyl-group to the sn-1 position of sn-glycerol 3-phosphate to form 1-acyl-sn-glycerol 3-phosphate (lysophosphatidic acid or LPA). The next three steps are localized to the endoplasmic reticulum membrane. The enzyme 1-acyl-sn-glycerol-3-phosphate acyltransferase converts LPA into phosphatidic acid (1,2-diacyl-sn-glycerol 3-phosphate) by esterifying an acyl-group to the sn-2 position of the glycerol backbone. Next, magnesium-dependent phosphatidate phosphatase catalyzes the conversion of phosphatidic acid into diacylglycerol. Last, the enzyme diacylglycerol O-acyltransferase synthesizes triacylglycerol from diacylglycerol and a fatty acyl-CoA.

## Reactions and transport
1. NADH + Dihydroxyacetone phosphate + Hydrogen Ion => NAD + Glycerol 3-phosphate; enzyme: Glycerol-3-phosphate dehydrogenase [NAD(+)], cytoplasmic (GPD1)
2. Isoeicosanoyl-CoA + Glycerol 3-phosphate => Coenzyme A + LPA(i-20:0/0:0); enzyme: Glycerol-3-phosphate acyltransferase 1, mitochondrial (GPAM)
3. LPA(i-20:0/0:0) + Stearoyl-CoA => Coenzyme A + PA(i-20:0/18:0); enzyme: 1-acyl-sn-glycerol-3-phosphate acyltransferase alpha (AGPAT1)
4. PA(i-20:0/18:0) + Water => DG(i-20:0/18:0/0:0) + Phosphate; enzyme: Phosphatidate phosphatase LPIN1 (LPIN1)
5. Stearoyl-CoA + DG(i-20:0/18:0/0:0) => Coenzyme A + TG(i-20:0/18:0/18:0); enzyme: Diacylglycerol O-acyltransferase 1 (DGAT1)

## Linked pathways
Glycolysis via Dihydroxyacetone phosphate

## Proteins
Glycerol-3-phosphate acyltransferase 1, mitochondrial (GPAM, Q9HCL2); Glycerol-3-phosphate dehydrogenase [NAD(+)], cytoplasmic (GPD1, P21695); 1-acyl-sn-glycerol-3-phosphate acyltransferase alpha (AGPAT1, Q99943); Diacylglycerol O-acyltransferase 1 (DGAT1, O75907); Phosphatidate phosphatase LPIN1 (LPIN1, Q14693)

## Metabolites
Coenzyme A; DG(i-20:0/18:0/0:0); Dihydroxyacetone phosphate; Glycerol 3-phosphate; Hydrogen Ion; Isoeicosanoyl-CoA; LPA(i-20:0/0:0); NAD; NADH; PA(i-20:0/18:0); Phosphate; Stearoyl-CoA; TG(i-20:0/18:0/18:0); Water

## References
PMID 18238778, PMID 21873652, PMID 16214399, PMID 8944226, PMID 24549054, PMID 7772607, PMID 14702039, PMID 17974005